Metabolic pathways - Stutzerimonas zhaodongensis (part 2 of 9)
KEGG pathway pzd01100
Organism: Stutzerimonas zhaodongensis (Prokaryotes > Bacteria > other Gammaproteobacteria > Stutzerimonas)
Derived from the reference map by orthology, which does not show that the pathway is active here.

[Heme biosynthesis, plants and bacteria, glutamate => heme (module M00121, complete in this genome)]
(1) L-Glutamate <=> L-Glutamyl-tRNA(Glu). tRNA(Glu) + L-Glutamate + ATP <=> L-Glutamyl-tRNA(Glu) + Diphosphate + AMP (R05578, EC 6.1.1.17). Catalysed by glutamyl-tRNA synthetase: gltX (KQ248_18565).
(2) L-Glutamyl-tRNA(Glu) <=> (S)-4-Amino-5-oxopentanoate. L-Glutamyl-tRNA(Glu) + NADPH + H+ <=> (S)-4-Amino-5-oxopentanoate + tRNA(Glu) + NADP+ (R04109, EC 1.2.1.70). Catalysed by glutamyl-tRNA reductase: hemA (KQ248_10335).
(3) (S)-4-Amino-5-oxopentanoate <=> 5-Aminolevulinate. 5-Aminolevulinate <=> (S)-4-Amino-5-oxopentanoate (R02272, EC 5.4.3.8). Catalysed by glutamate-1-semialdehyde 2,1-aminomutase: hemL (KQ248_07815).
(4) 5-Aminolevulinate <=> Porphobilinogen. 2 5-Aminolevulinate <=> Porphobilinogen + 2 H2O (R00036, EC 4.2.1.24). Catalysed by porphobilinogen synthase: hemB (KQ248_01490).
(5) Porphobilinogen <=> Hydroxymethylbilane. 4 Porphobilinogen + H2O <=> Hydroxymethylbilane + 4 Ammonia (R00084, EC 2.5.1.61). Catalysed by hydroxymethylbilane synthase: hemC (KQ248_01565).
(6) Hydroxymethylbilane <=> Uroporphyrinogen III. Hydroxymethylbilane <=> Uroporphyrinogen III + H2O (R03165, EC 4.2.1.75). Catalysed by uroporphyrinogen-III synthase: KQ248_01560.
(7) Uroporphyrinogen III <=> Coproporphyrinogen III. Uroporphyrinogen III <=> Coproporphyrinogen III + 4 CO2 (R03197, EC 4.1.1.37). Catalysed by uroporphyrinogen decarboxylase: hemE (KQ248_01370).
(8) Coproporphyrinogen III <=> Protoporphyrinogen IX. Coproporphyrinogen III + Oxygen <=> Protoporphyrinogen IX + 2 CO2 + 2 H2O (R03220, EC 1.3.3.3). Catalysed by coproporphyrinogen III oxidase: hemF (KQ248_03875). Alternatively: Coproporphyrinogen III + 2 S-Adenosyl-L-methionine <=> Protoporphyrinogen IX + 2 CO2 + 2 L-Methionine + 2 5'-Deoxyadenosine (R06895, EC 1.3.98.3). Catalysed by oxygen-independent coproporphyrinogen III oxidase: hemN (KQ248_15830), hemN (KQ248_16805).
(9) Protoporphyrinogen IX <=> Protoporphyrin. Protoporphyrinogen IX + 3 Acceptor <=> Protoporphyrin + 3 Reduced acceptor (R12605, EC 1.3.99.-). Catalysed by protoporphyrinogen IX oxidase: hemJ (KQ248_01010), KQ248_16690.
(10) Protoporphyrin <=> Heme. Protoporphyrin + Fe2+ <=> Heme + 2 H+ (R00310, EC 4.98.1.1). Catalysed by protoporphyrin/coproporphyrin ferrochelatase: KQ248_15390.

[Glycolysis (Embden-Meyerhof pathway), glucose => pyruvate (module M00001, complete in this genome)]
(1) alpha-D-Glucose <=> alpha-D-Glucose 6-phosphate. ATP + alpha-D-Glucose <=> ADP + alpha-D-Glucose 6-phosphate (R01786, EC 2.7.1.2). Catalysed by glucokinase: KQ248_17345.
(2) alpha-D-Glucose 6-phosphate <=> D-Fructose 6-phosphate (R13199, EC 5.3.1.9). Catalysed by glucose-6-phosphate isomerase: pgi (KQ248_21425).
(3) D-Fructose 6-phosphate <=> D-Fructose 1,6-bisphosphate. ATP + D-Fructose 6-phosphate <=> ADP + D-Fructose 1,6-bisphosphate (R00756, EC 2.7.1.11). Catalysed by 6-phosphofructokinase 2: KQ248_13395.
(4) D-Fructose 1,6-bisphosphate <=> Glycerone phosphate + D-Glyceraldehyde 3-phosphate (R01068, EC 4.1.2.13). Catalysed by fructose-bisphosphate aldolase, class II: fba (KQ248_06790).
(5) Glycerone phosphate <=> D-Glyceraldehyde 3-phosphate. D-Glyceraldehyde 3-phosphate <=> Glycerone phosphate (R01015, EC 5.3.1.1). Catalysed by triosephosphate isomerase (TIM): tpiA (KQ248_21515).
(6) D-Glyceraldehyde 3-phosphate <=> 3-Phospho-D-glyceroyl phosphate. D-Glyceraldehyde 3-phosphate + Orthophosphate + NAD+ <=> 3-Phospho-D-glyceroyl phosphate + NADH + H+ (R01061, EC 1.2.1.12). Catalysed by glyceraldehyde 3-phosphate dehydrogenase (phosphorylating): gap (KQ248_01730), gap (KQ248_17355), KQ248_19390.
(7) 3-Phospho-D-glyceroyl phosphate <=> 3-Phospho-D-glycerate. ATP + 3-Phospho-D-glycerate <=> ADP + 3-Phospho-D-glyceroyl phosphate (R01512, EC 2.7.2.3). Catalysed by phosphoglycerate kinase: KQ248_06775.
(8) 3-Phospho-D-glycerate <=> 2-Phospho-D-glycerate. 2-Phospho-D-glycerate <=> 3-Phospho-D-glycerate (R01518, EC 5.4.2.12). Catalysed by 2,3-bisphosphoglycerate-independent phosphoglycerate mutase: gpmI (KQ248_05940).
(9) 2-Phospho-D-glycerate <=> Phosphoenolpyruvate. 2-Phospho-D-glycerate <=> Phosphoenolpyruvate + H2O (R00658, EC 4.2.1.11). Catalysed by enolase 1/2/3: eno (KQ248_19640).
(10) Phosphoenolpyruvate <=> Pyruvate. ATP + Pyruvate <=> ADP + Phosphoenolpyruvate (R00200, EC 2.7.1.40). Catalysed by pyruvate kinase: pyk (KQ248_20395).

[Cobalamin biosynthesis, cobyrinate a,c-diamide => cobalamin (module M00122, complete in this genome)]
(1) Cob(II)yrinate a,c diamide <=> Adenosyl cobyrinate a,c diamide. 2 ATP + 2 Cob(II)yrinate a,c diamide + [Reduced NADPH---hemoprotein reductase] <=> 2 Triphosphate + 2 Adenosyl cobyrinate a,c diamide + [Oxidized NADPH---hemoprotein reductase] (R12184, EC 2.5.1.17). Catalysed by cob(I)alamin adenosyltransferase: KQ248_10460; cob(I)alamin adenosyltransferase: cobO (KQ248_12770).
(2) Adenosyl cobyrinate a,c diamide <=> Adenosyl cobyrinate hexaamide. Adenosyl cobyrinate a,c diamide + 4 L-Glutamine + 4 ATP + 4 H2O <=> Adenosyl cobyrinate hexaamide + 4 L-Glutamate + 4 Orthophosphate + 4 ADP (R05225, EC 6.3.5.10). Catalysed by adenosylcobyric acid synthase: KQ248_12795.
(3) Adenosyl cobyrinate hexaamide <=> Adenosyl cobinamide. ATP + Adenosyl cobyrinate hexaamide + (R)-1-Aminopropan-2-ol <=> ADP + Orthophosphate + Adenosyl cobinamide (R07302, EC 6.3.1.10). Catalysed by cobalamin biosynthesis protein CobC: cobD (KQ248_12790); adenosylcobinamide-phosphate synthase: cbiB (KQ248_12785).
(4) Adenosyl cobinamide <=> Adenosyl cobinamide phosphate. Adenosyl cobinamide + ATP <=> Adenosyl cobinamide phosphate + ADP (R05221, EC 2.7.1.156). Catalysed by adenosylcobinamide kinase / adenosylcobinamide-phosphate guanylyltransferase: cobU (KQ248_12800). Alternatively: Adenosyl cobinamide + GTP <=> Adenosyl cobinamide phosphate + GDP (R06558, EC 2.7.1.156). Catalysed by adenosylcobinamide kinase / adenosylcobinamide-phosphate guanylyltransferase: cobU.
* Alternative to steps 3-4: Adenosyl cobyrinate hexaamide <=> Adenosyl cobinamide phosphate. Adenosyl cobyrinate hexaamide + D-1-Aminopropan-2-ol O-phosphate + ATP <=> Adenosyl cobinamide phosphate + ADP + Orthophosphate (R06529, EC 6.3.1.10). Catalysed by cobalamin biosynthesis protein CobC: cobD; adenosylcobinamide-phosphate synthase: cbiB.
(5) Adenosyl cobinamide phosphate <=> Adenosine-GDP-cobinamide. Adenosyl cobinamide phosphate + GTP <=> Adenosine-GDP-cobinamide + Diphosphate (R05222, EC 2.7.7.62). Catalysed by adenosylcobinamide kinase / adenosylcobinamide-phosphate guanylyltransferase: cobU.
(6) New starting compound: Dimethylbenzimidazole <=> N1-(5-Phospho-alpha-D-ribosyl)-5,6-dimethylbenzimidazole. Nicotinate D-ribonucleotide + Dimethylbenzimidazole <=> Nicotinate + N1-(5-Phospho-alpha-D-ribosyl)-5,6-dimethylbenzimidazole + H+ (R04148, EC 2.4.2.21). Catalysed by nicotinate-nucleotide--dimethylbenzimidazole phosphoribosyltransferase: cobT (KQ248_12805).
(7) N1-(5-Phospho-alpha-D-ribosyl)-5,6-dimethylbenzimidazole <=> alpha-Ribazole. N1-(5-Phospho-alpha-D-ribosyl)-5,6-dimethylbenzimidazole + H2O <=> alpha-Ribazole + Orthophosphate (R04594, EC 3.1.3.73). Catalysed by alpha-ribazole phosphatase: KQ248_12810.
(8) Adenosine-GDP-cobinamide + alpha-Ribazole <=> Cobamide coenzyme. Cobamide coenzyme + GMP <=> Adenosine-GDP-cobinamide + alpha-Ribazole (R05223, EC 2.7.8.26). Catalysed by adenosylcobinamide-GDP ribazoletransferase: KQ248_12815.

[Pimeloyl-ACP biosynthesis, BioC-BioH pathway, malonyl-ACP => pimeloyl-ACP (module M00572, complete in this genome)]
(1) Malonyl-[acyl-carrier protein] <=> Malonyl-[acp] methyl ester. S-Adenosyl-L-methionine + Malonyl-[acyl-carrier protein] <=> S-Adenosyl-L-homocysteine + Malonyl-[acp] methyl ester (R09543, EC 2.1.1.197). Catalysed by malonyl-CoA O-methyltransferase: bioC (KQ248_07160).
(2) Malonyl-[acp] methyl ester <=> 3-Ketoglutaryl-[acp] methyl ester. Malonyl-[acp] methyl ester + Malonyl-[acyl-carrier protein] <=> 3-Ketoglutaryl-[acp] methyl ester + CO2 + Acyl-carrier protein (R10115, EC 2.3.1.179, 2.3.1.41). Catalysed by 3-oxoacyl-[acyl-carrier-protein] synthase I: KQ248_01340, fabB; 3-oxoacyl-[acyl-carrier-protein] synthase II: KQ248_01355, fabF.
(3) 3-Ketoglutaryl-[acp] methyl ester <=> 3-Hydroxyglutaryl-[acp] methyl ester. 3-Ketoglutaryl-[acp] methyl ester + NADPH + H+ <=> 3-Hydroxyglutaryl-[acp] methyl ester + NADP+ (R10116, EC 1.1.1.100). Catalysed by 3-oxoacyl-[acyl-carrier protein] reductase: fabG, KQ248_10505, KQ248_15140.
(4) 3-Hydroxyglutaryl-[acp] methyl ester <=> Enoylglutaryl-[acp] methyl ester. 3-Hydroxyglutaryl-[acp] methyl ester <=> Enoylglutaryl-[acp] methyl ester + H2O (R10117, EC 4.2.1.59). Catalysed by 3-hydroxyacyl-[acyl-carrier-protein] dehydratase: fabZ.
(5) Enoylglutaryl-[acp] methyl ester <=> Glutaryl-[acp] methyl ester. Enoylglutaryl-[acp] methyl ester + NADPH + H+ <=> Glutaryl-[acp] methyl ester + NADP+ (R10118, EC 1.3.1.10). Catalysed by enoyl-[acyl-carrier protein] reductase I: KQ248_16460.
(6) Glutaryl-[acp] methyl ester <=> 3-Ketopimeloyl-[acp] methyl ester. Glutaryl-[acp] methyl ester + Malonyl-[acyl-carrier protein] <=> 3-Ketopimeloyl-[acp] methyl ester + CO2 + Acyl-carrier protein (R10119, EC 2.3.1.179, 2.3.1.41). Catalysed by 3-oxoacyl-[acyl-carrier-protein] synthase I: KQ248_01340, fabB; 3-oxoacyl-[acyl-carrier-protein] synthase II: KQ248_01355, fabF.
(7) 3-Ketopimeloyl-[acp] methyl ester <=> 3-Hydroxypimeloyl-[acp] methyl ester. 3-Ketopimeloyl-[acp] methyl ester + NADPH + H+ <=> 3-Hydroxypimeloyl-[acp] methyl ester + NADP+ (R10120, EC 1.1.1.100). Catalysed by 3-oxoacyl-[acyl-carrier protein] reductase: fabG, KQ248_10505, KQ248_15140.
(8) 3-Hydroxypimeloyl-[acp] methyl ester <=> Enoylpimeloyl-[acp] methyl ester. 3-Hydroxypimeloyl-[acp] methyl ester <=> Enoylpimeloyl-[acp] methyl ester + H2O (R10121, EC 4.2.1.59). Catalysed by 3-hydroxyacyl-[acyl-carrier-protein] dehydratase: fabZ.
(9) Enoylpimeloyl-[acp] methyl ester <=> Pimeloyl-[acyl-carrier protein] methyl ester. Enoylpimeloyl-[acp] methyl ester + NADPH + H+ <=> Pimeloyl-[acyl-carrier protein] methyl ester + NADP+ (R10122, EC 1.3.1.10). Catalysed by enoyl-[acyl-carrier protein] reductase I: KQ248_16460.
(10) Pimeloyl-[acyl-carrier protein] methyl ester <=> Pimeloyl-[acyl-carrier protein]. Pimeloyl-[acyl-carrier protein] methyl ester + H2O <=> Pimeloyl-[acyl-carrier protein] + Methanol (R09725, EC 3.1.1.85). Catalysed by pimeloyl-[acyl-carrier protein] methyl ester esterase: KQ248_07155.

[Riboflavin biosynthesis, plants and bacteria, GTP => riboflavin/FMN/FAD (module M00125, complete in this genome)]
(1) GTP <=> 2,5-Diamino-6-(5-phospho-D-ribosylamino)pyrimidin-4(3H)-one. GTP + 4 H2O <=> Formate + 2,5-Diamino-6-(5-phospho-D-ribosylamino)pyrimidin-4(3H)-one + 2 Orthophosphate (R00425, EC 3.5.4.25). Catalysed by GTP cyclohydrolase II: ribA (KQ248_08690); 3,4-dihydroxy 2-butanone 4-phosphate synthase / GTP cyclohydrolase II: ribB (KQ248_08660).
(2) 2,5-Diamino-6-(5-phospho-D-ribosylamino)pyrimidin-4(3H)-one <=> 5-Amino-6-(5'-phosphoribosylamino)uracil. 2,5-Diamino-6-(5-phospho-D-ribosylamino)pyrimidin-4(3H)-one + H2O <=> 5-Amino-6-(5'-phosphoribosylamino)uracil + Ammonia (R03459, EC 3.5.4.26). Catalysed by diaminohydroxyphosphoribosylaminopyrimidine deaminase / 5-amino-6-(5-phosphoribosylamino)uracil reductase: ribD (KQ248_08640).
(3) 5-Amino-6-(5'-phosphoribosylamino)uracil <=> 5-Amino-6-(5'-phospho-D-ribitylamino)uracil. 5-Amino-6-(5'-phospho-D-ribitylamino)uracil + NADP+ <=> 5-Amino-6-(5'-phosphoribosylamino)uracil + NADPH + H+ (R03458, EC 1.1.1.193). Catalysed by diaminohydroxyphosphoribosylaminopyrimidine deaminase / 5-amino-6-(5-phosphoribosylamino)uracil reductase: ribD.
(4) 5-Amino-6-(5'-phospho-D-ribitylamino)uracil <=> 5-Amino-6-(1-D-ribitylamino)uracil. 5-Amino-6-(5'-phospho-D-ribitylamino)uracil + H2O <=> 5-Amino-6-(1-D-ribitylamino)uracil + Orthophosphate (R07280, EC 3.1.3.104). Catalysed by FMN hydrolase / 5-amino-6-(5-phospho-D-ribitylamino)uracil phosphatase: KQ248_01655.
(5) New starting compound: D-Ribulose 5-phosphate <=> L-3,4-Dihydroxybutan-2-one 4-phosphate. D-Ribulose 5-phosphate <=> L-3,4-Dihydroxybutan-2-one 4-phosphate + Formate (R07281, EC 4.1.99.12). Catalysed by 3,4-dihydroxy 2-butanone 4-phosphate synthase / GTP cyclohydrolase II: ribB.
(6) 5-Amino-6-(1-D-ribitylamino)uracil + L-3,4-Dihydroxybutan-2-one 4-phosphate <=> 6,7-Dimethyl-8-(D-ribityl)lumazine. 5-Amino-6-(1-D-ribitylamino)uracil + L-3,4-Dihydroxybutan-2-one 4-phosphate <=> 6,7-Dimethyl-8-(D-ribityl)lumazine + 2 H2O + Orthophosphate (R04457, EC 2.5.1.78). Catalysed by 6,7-dimethyl-8-ribityllumazine synthase: ribE (KQ248_08665).
(7) 6,7-Dimethyl-8-(D-ribityl)lumazine <=> Riboflavin. 2 6,7-Dimethyl-8-(D-ribityl)lumazine <=> Riboflavin + 5-Amino-6-(1-D-ribitylamino)uracil (R00066, EC 2.5.1.9). Catalysed by riboflavin synthase: KQ248_08655.
(8) Riboflavin <=> FMN. ATP + Riboflavin <=> ADP + FMN (R00549, EC 2.7.1.26). Catalysed by riboflavin kinase / FMN adenylyltransferase: ribF (KQ248_00280).
(9) FMN <=> FAD. ATP + FMN <=> Diphosphate + FAD (R00161, EC 2.7.7.2). Catalysed by riboflavin kinase / FMN adenylyltransferase: ribF.

[Histidine biosynthesis, PRPP => histidine (module M00026, complete in this genome)]
(1) 5-Phospho-alpha-D-ribose 1-diphosphate <=> 1-(5-Phospho-D-ribosyl)-ATP. 1-(5-Phospho-D-ribosyl)-ATP + Diphosphate <=> ATP + 5-Phospho-alpha-D-ribose 1-diphosphate (R01071, EC 2.4.2.17). Catalysed by ATP phosphoribosyltransferase: KQ248_09710; ATP phosphoribosyltransferase regulatory subunit: KQ248_08920.
(2) 1-(5-Phospho-D-ribosyl)-ATP <=> Phosphoribosyl-AMP. 1-(5-Phospho-D-ribosyl)-ATP + H2O <=> Phosphoribosyl-AMP + Diphosphate (R04035, EC 3.6.1.31). Catalysed by phosphoribosyl-ATP pyrophosphohydrolase: KQ248_02645.
(3) Phosphoribosyl-AMP <=> 5-(5-Phospho-D-ribosylaminoformimino)-1-(5-phosphoribosyl)-imidazole-4-carboxamide. Phosphoribosyl-AMP + H2O <=> 5-(5-Phospho-D-ribosylaminoformimino)-1-(5-phosphoribosyl)-imidazole-4-carboxamide (R04037, EC 3.5.4.19). Catalysed by phosphoribosyl-AMP cyclohydrolase: hisI (KQ248_02640).
(4) 5-(5-Phospho-D-ribosylaminoformimino)-1-(5-phosphoribosyl)-imidazole-4-carboxamide <=> N-(5'-Phospho-D-1'-ribulosylformimino)-5-amino-1-(5''-phospho-D-ribosyl)-4-imidazolecarboxamide (R04640, EC 5.3.1.16). Catalysed by phosphoribosylformimino-5-aminoimidazole carboxamide ribotide isomerase: hisA (KQ248_05905).
(5) N-(5'-Phospho-D-1'-ribulosylformimino)-5-amino-1-(5''-phospho-D-ribosyl)-4-imidazolecarboxamide <=> D-erythro-1-(Imidazol-4-yl)glycerol 3-phosphate. N-(5'-Phospho-D-1'-ribulosylformimino)-5-amino-1-(5''-phospho-D-ribosyl)-4-imidazolecarboxamide + L-Glutamine <=> D-erythro-1-(Imidazol-4-yl)glycerol 3-phosphate + 1-(5'-Phosphoribosyl)-5-amino-4-imidazolecarboxamide + L-Glutamate (R04558, EC 4.3.2.10). Catalysed by imidazole glycerol-phosphate synthase subunit HisF: hisF (KQ248_05910); imidazole glycerol-phosphate synthase subunit HisH: hisH (KQ248_05895).
(6) D-erythro-1-(Imidazol-4-yl)glycerol 3-phosphate <=> 3-(Imidazol-4-yl)-2-oxopropyl phosphate. D-erythro-1-(Imidazol-4-yl)glycerol 3-phosphate <=> 3-(Imidazol-4-yl)-2-oxopropyl phosphate + H2O (R03457, EC 4.2.1.19). Catalysed by imidazoleglycerol-phosphate dehydratase: hisB (KQ248_05890).
(7) 3-(Imidazol-4-yl)-2-oxopropyl phosphate <=> L-Histidinol phosphate. L-Histidinol phosphate + 2-Oxoglutarate <=> 3-(Imidazol-4-yl)-2-oxopropyl phosphate + L-Glutamate (R03243, EC 2.6.1.9). Catalysed by histidinol-phosphate aminotransferase: hisC (KQ248_09720), hisC (KQ248_17000).
(8) L-Histidinol phosphate <=> L-Histidinol. Reaction R03013. No gene is listed for this step.
(9) L-Histidinol <=> L-Histidinal. L-Histidinol + NAD+ <=> L-Histidinal + NADH + H+ (R03012, EC 1.1.1.23). Catalysed by histidinol dehydrogenase: hisD (KQ248_09715).
(10) L-Histidinal <=> L-Histidine. L-Histidinal + H2O + NAD+ <=> L-Histidine + NADH + H+ (R01163, EC 1.1.1.23). Catalysed by histidinol dehydrogenase: hisD.

[Ubiquinone biosynthesis, prokaryotes, chorismate (+ polyprenyl-PP) => ubiquinol (module M00117, complete in this genome)]
(1) Chorismate <=> 4-Hydroxybenzoate. 4-Hydroxybenzoate + Pyruvate <=> Chorismate (R01302, EC 4.1.3.40). Catalysed by chorismate lyase: KQ248_02050.
(2) 4-Hydroxybenzoate + all-trans-Polyprenyl diphosphate <=> 4-Hydroxy-3-polyprenylbenzoate. all-trans-Polyprenyl diphosphate + 4-Hydroxybenzoate <=> 4-Hydroxy-3-polyprenylbenzoate + Diphosphate (R05000, EC 2.5.1.39). Catalysed by 4-hydroxybenzoate polyprenyltransferase: ubiA (KQ248_02055).
(3) 4-Hydroxy-3-polyprenylbenzoate <=> 2-Polyprenylphenol. 2-Polyprenylphenol + CO2 <=> 4-Hydroxy-3-polyprenylbenzoate (R04985, EC 4.1.1.98). Catalysed by 4-hydroxy-3-polyprenylbenzoate decarboxylase: ubiD (KQ248_01465); flavin prenyltransferase: ubiX (KQ248_08855).
(4) 2-Polyprenylphenol <=> 2-Polyprenyl-6-hydroxyphenol. 2-Polyprenylphenol + NADPH + H+ + Oxygen <=> 2-Polyprenyl-6-hydroxyphenol + NADP+ + H2O (R08768, EC 1.14.13.240). Catalysed by 2-polyprenylphenol 6-hydroxylase: KQ248_06015.
(5) 2-Polyprenyl-6-hydroxyphenol <=> 2-Polyprenyl-6-methoxyphenol. 2-Polyprenyl-6-hydroxyphenol + S-Adenosyl-L-methionine <=> 2-Polyprenyl-6-methoxyphenol + S-Adenosyl-L-homocysteine (R08769, EC 2.1.1.222). Catalysed by 2-polyprenyl-6-hydroxyphenyl methylase / 3-demethylubiquinone-9 3-methyltransferase: ubiG (KQ248_17260).
(6) 2-Polyprenyl-6-methoxyphenol <=> 2-Methoxy-6-all-trans-polyprenyl-1,4-benzoquinol. 2-Polyprenyl-6-methoxyphenol + Oxygen <=> 2-Methoxy-6-all-trans-polyprenyl-1,4-benzoquinol + H2O (R12658, EC 1.14.13.-). Catalysed by 2-octaprenyl-6-methoxyphenol hydroxylase: ubiH (KQ248_06010).
(7) 2-Methoxy-6-all-trans-polyprenyl-1,4-benzoquinol <=> 5-Methoxy-2-methyl-3-(all-trans-polyprenyl)benzene-1,4-diol. S-Adenosyl-L-methionine + 2-Methoxy-6-all-trans-polyprenyl-1,4-benzoquinol <=> S-Adenosyl-L-homocysteine + 5-Methoxy-2-methyl-3-(all-trans-polyprenyl)benzene-1,4-diol (R09737, EC 2.1.1.201). Catalysed by demethylmenaquinone methyltransferase / 2-methoxy-6-polyprenyl-1,4-benzoquinol methylase: ubiE (KQ248_02625).
(8) 5-Methoxy-2-methyl-3-(all-trans-polyprenyl)benzene-1,4-diol <=> 3-Demethylubiquinol. 5-Methoxy-2-methyl-3-(all-trans-polyprenyl)benzene-1,4-diol + Reduced acceptor + Oxygen <=> 3-Demethylubiquinol + Acceptor + H2O (R12067, EC 1.14.99.60). Catalysed by 3-demethoxyubiquinol 3-hydroxylase: coq7 (KQ248_01035).
(9) 3-Demethylubiquinol <=> Ubiquinol. S-Adenosyl-L-methionine + 3-Demethylubiquinol <=> S-Adenosyl-L-homocysteine + Ubiquinol (R12657, EC 2.1.1.64). Catalysed by 2-polyprenyl-6-hydroxyphenyl methylase / 3-demethylubiquinone-9 3-methyltransferase: ubiG.

[C5 isoprenoid biosynthesis, non-mevalonate pathway (module M00096, complete in this genome)]
(1) D-Glyceraldehyde 3-phosphate + Pyruvate <=> 1-Deoxy-D-xylulose 5-phosphate. Pyruvate + D-Glyceraldehyde 3-phosphate <=> 1-Deoxy-D-xylulose 5-phosphate + CO2 (R05636, EC 2.2.1.7). Catalysed by 1-deoxy-D-xylulose-5-phosphate synthase: dxs (KQ248_08710).
(2) 1-Deoxy-D-xylulose 5-phosphate <=> 2-C-Methyl-D-erythritol 4-phosphate. 2-C-Methyl-D-erythritol 4-phosphate + NADP+ <=> 1-Deoxy-D-xylulose 5-phosphate + NADPH + H+ (R05688, EC 1.1.1.267). Catalysed by 1-deoxy-D-xylulose-5-phosphate reductoisomerase: ispC (KQ248_19770).
(3) 2-C-Methyl-D-erythritol 4-phosphate <=> 4-(Cytidine 5'-diphospho)-2-C-methyl-D-erythritol. 2-C-Methyl-D-erythritol 4-phosphate + CTP <=> 4-(Cytidine 5'-diphospho)-2-C-methyl-D-erythritol + Diphosphate (R05633, EC 2.7.7.60). Catalysed by 2-C-methyl-D-erythritol 4-phosphate cytidylyltransferase: ispD (KQ248_19630).
(4) 4-(Cytidine 5'-diphospho)-2-C-methyl-D-erythritol <=> 2-Phospho-4-(cytidine 5'-diphospho)-2-C-methyl-D-erythritol. 4-(Cytidine 5'-diphospho)-2-C-methyl-D-erythritol + ATP <=> 2-Phospho-4-(cytidine 5'-diphospho)-2-C-methyl-D-erythritol + ADP (R05634, EC 2.7.1.148). Catalysed by 4-diphosphocytidyl-2-C-methyl-D-erythritol kinase: ispE (KQ248_10320).
(5) 2-Phospho-4-(cytidine 5'-diphospho)-2-C-methyl-D-erythritol <=> 2-C-Methyl-D-erythritol 2,4-cyclodiphosphate. 2-Phospho-4-(cytidine 5'-diphospho)-2-C-methyl-D-erythritol <=> 2-C-Methyl-D-erythritol 2,4-cyclodiphosphate + CMP (R05637, EC 4.6.1.12). Catalysed by 2-C-methyl-D-erythritol 2,4-cyclodiphosphate synthase: ispF (KQ248_19590).
(6) 2-C-Methyl-D-erythritol 2,4-cyclodiphosphate <=> 1-Hydroxy-2-methyl-2-butenyl 4-diphosphate. 2-C-Methyl-D-erythritol 2,4-cyclodiphosphate + 2 Reduced ferredoxin <=> 1-Hydroxy-2-methyl-2-butenyl 4-diphosphate + H2O + 2 Oxidized ferredoxin (R08689, EC 1.17.7.1). Catalysed by (E)-4-hydroxy-3-methylbut-2-enyl-diphosphate synthase: ispG (KQ248_11335). Alternatively: 1-Hydroxy-2-methyl-2-butenyl 4-diphosphate + H2O + Oxidized flavodoxin <=> 2-C-Methyl-D-erythritol 2,4-cyclodiphosphate + Reduced flavodoxin (R10859, EC 1.17.7.3). Catalysed by (E)-4-hydroxy-3-methylbut-2-enyl-diphosphate synthase: ispG.
(7) 1-Hydroxy-2-methyl-2-butenyl 4-diphosphate <=> Isopentenyl diphosphate. 1-Hydroxy-2-methyl-2-butenyl 4-diphosphate + 2 Reduced ferredoxin + 2 H+ <=> Isopentenyl diphosphate + 2 Oxidized ferredoxin + H2O (R05884, EC 1.17.7.4). Catalysed by 4-hydroxy-3-methylbut-2-en-1-yl diphosphate reductase: ispH (KQ248_00260).
(8) Isopentenyl diphosphate <=> Dimethylallyl diphosphate (R01123, EC 5.3.3.2). Catalysed by isopentenyl-diphosphate Delta-isomerase: fni (KQ248_07095).

[Deoxyribonucleotide biosynthesis, ADP/GDP/CDP/UDP => dATP/dGTP/dCTP/dUTP (module M00053, complete in this genome)]
(1) ADP <=> dADP. dADP + Thioredoxin disulfide + H2O <=> Thioredoxin + ADP (R02017, EC 1.17.4.1). Catalysed by ribonucleoside-diphosphate reductase alpha chain: KQ248_03415, KQ248_12005; ribonucleoside-diphosphate reductase beta chain: KQ248_12000.
(2) dADP <=> dATP. ATP + dADP <=> ADP + dATP (R01137, EC 2.7.4.6). Catalysed by nucleoside-diphosphate kinase: ndk (KQ248_11315).
(3) New starting compound: GDP <=> dGDP. dGDP + Thioredoxin disulfide + H2O <=> GDP + Thioredoxin (R02019, EC 1.17.4.1). Catalysed by ribonucleoside-diphosphate reductase alpha chain: KQ248_03415, KQ248_12005; ribonucleoside-diphosphate reductase beta chain: KQ248_12000.
(4) dGDP <=> dGTP. ATP + dGDP <=> ADP + dGTP (R01857, EC 2.7.4.6). Catalysed by nucleoside-diphosphate kinase: ndk.
(5) New starting compound: CDP <=> dCDP. dCDP + Thioredoxin disulfide + H2O <=> Thioredoxin + CDP (R02024, EC 1.17.4.1). Catalysed by ribonucleoside-diphosphate reductase alpha chain: KQ248_03415, KQ248_12005; ribonucleoside-diphosphate reductase beta chain: KQ248_12000.
(6) dCDP <=> dCTP. ATP + dCDP <=> ADP + dCTP (R02326, EC 2.7.4.6). Catalysed by nucleoside-diphosphate kinase: ndk.
(7) New starting compound: UDP <=> dUDP. dUDP + Thioredoxin disulfide + H2O <=> Thioredoxin + UDP (R02018, EC 1.17.4.1). Catalysed by ribonucleoside-diphosphate reductase alpha chain: KQ248_03415, KQ248_12005; ribonucleoside-diphosphate reductase beta chain: KQ248_12000.
(8) dUDP <=> dUTP. ATP + dUDP <=> ADP + dUTP (R02331, EC 2.7.4.6). Catalysed by nucleoside-diphosphate kinase: ndk.

[Gluconeogenesis, oxaloacetate => fructose-6P (module M00003, complete in this genome)]
(1) Oxaloacetate <=> Phosphoenolpyruvate. ATP + Oxaloacetate <=> ADP + Phosphoenolpyruvate + CO2 (R00341, EC 4.1.1.49). Catalysed by phosphoenolpyruvate carboxykinase (ATP): KQ248_05570.
(2) Phosphoenolpyruvate <=> 2-Phospho-D-glycerate. Reaction R00658 (eno), as in step 9 of module M00001.
(3) 2-Phospho-D-glycerate <=> 3-Phospho-D-glycerate. Reaction R01518 (gpmI), as in step 8 of module M00001.
(4) 3-Phospho-D-glycerate <=> 3-Phospho-D-glyceroyl phosphate. Reaction R01512 (KQ248_06775), as in step 7 of module M00001.
(5) 3-Phospho-D-glyceroyl phosphate <=> D-Glyceraldehyde 3-phosphate. Reaction R01061 (gap, KQ248_19390), as in step 6 of module M00001.
(6) D-Glyceraldehyde 3-phosphate <=> Glycerone phosphate. Reaction R01015 (tpiA), as in step 5 of module M00001.
(7) Glycerone phosphate + D-Glyceraldehyde 3-phosphate <=> D-Fructose 1,6-bisphosphate. Reaction R01068 (fba), as in step 4 of module M00001.
(8) D-Fructose 1,6-bisphosphate <=> D-Fructose 6-phosphate. D-Fructose 1,6-bisphosphate + H2O <=> D-Fructose 6-phosphate + Orthophosphate (R00762, EC 3.1.3.11). Catalysed by fructose-1,6-bisphosphatase I: KQ248_02705.

[Siroheme biosynthesis, glutamyl-tRNA => siroheme (module M00846, complete in this genome)]
(1) L-Glutamyl-tRNA(Glu) <=> (S)-4-Amino-5-oxopentanoate. Reaction R04109 (hemA), as in step 2 of module M00121.
(2) (S)-4-Amino-5-oxopentanoate <=> 5-Aminolevulinate. Reaction R02272 (hemL), as in step 3 of module M00121.
(3) 5-Aminolevulinate <=> Porphobilinogen. Reaction R00036 (hemB), as in step 4 of module M00121.
(4) Porphobilinogen <=> Hydroxymethylbilane. Reaction R00084 (hemC), as in step 5 of module M00121.
(5) Hydroxymethylbilane <=> Uroporphyrinogen III. Reaction R03165 (KQ248_01560), as in step 6 of module M00121.
(6) Uroporphyrinogen III <=> Precorrin 2. 2 S-Adenosyl-L-methionine + Uroporphyrinogen III <=> 2 S-Adenosyl-L-homocysteine + Precorrin 2 (R03194, EC 2.1.1.107). Catalysed by uroporphyrin-III C-methyltransferase / precorrin-2 dehydrogenase / sirohydrochlorin ferrochelatase: cysG (KQ248_14245); uroporphyrin-III C-methyltransferase: cobA (KQ248_13360), cobA (KQ248_22165); uroporphyrin-III C-methyltransferase: KQ248_01555.
(7) Precorrin 2 <=> Sirohydrochlorin. Precorrin 2 + NAD+ <=> Sirohydrochlorin + NADH + H+ (R03947, EC 1.3.1.76). Catalysed by uroporphyrin-III C-methyltransferase / precorrin-2 dehydrogenase / sirohydrochlorin ferrochelatase: cysG.
(8) Sirohydrochlorin <=> Siroheme. Siroheme + 2 H+ <=> Fe2+ + Sirohydrochlorin (R02864, EC 4.99.1.4). Catalysed by uroporphyrin-III C-methyltransferase / precorrin-2 dehydrogenase / sirohydrochlorin ferrochelatase: cysG.

[Ubiquinone biosynthesis, O2-independent, prokaryotes, chorismate (+ polyprenyl-PP) => ubiquinol (module M00989, complete in this genome)]
(1) Chorismate <=> 4-Hydroxybenzoate. Reaction R01302 (KQ248_02050), as in step 1 of module M00117.
(2) 4-Hydroxybenzoate + all-trans-Polyprenyl diphosphate <=> 4-Hydroxy-3-polyprenylbenzoate. Reaction R05000 (ubiA), as in step 2 of module M00117.
(3) 4-Hydroxy-3-polyprenylbenzoate <=> 2-Polyprenylphenol. Reaction R04985 (ubiD, ubiX), as in step 3 of module M00117.
(4) 2-Polyprenylphenol <=> 2-Polyprenyl-6-hydroxyphenol. 2-Polyprenylphenol + Prephenate + Acceptor <=> 2-Polyprenyl-6-hydroxyphenol + Phenylpyruvate + CO2 + Reduced acceptor (R13439, EC 1.97.1.15). Catalysed by 2-(all-trans-polyprenyl)phenol 6-hydroxylase (prephenate) UbiU: KQ248_22055; 2-(all-trans-polyprenyl)phenol 6-hydroxylase (prephenate) UbiV: KQ248_22050.
(5) 2-Polyprenyl-6-hydroxyphenol <=> 2-Polyprenyl-6-methoxyphenol. Reaction R08769 (ubiG), as in step 5 of module M00117.
(6) 2-Polyprenyl-6-methoxyphenol <=> 2-Methoxy-6-all-trans-polyprenyl-1,4-benzoquinol. 2-Polyprenyl-6-methoxyphenol + Prephenate + Acceptor <=> 2-Methoxy-6-all-trans-polyprenyl-1,4-benzoquinol + Phenylpyruvate + CO2 + Reduced acceptor (R13440, EC 1.97.1.15). Catalysed by 2-(all-trans-polyprenyl)phenol 6-hydroxylase (prephenate) UbiU: KQ248_22055; 2-(all-trans-polyprenyl)phenol 6-hydroxylase (prephenate) UbiV: KQ248_22050.
(7) 2-Methoxy-6-all-trans-polyprenyl-1,4-benzoquinol <=> 5-Methoxy-2-methyl-3-(all-trans-polyprenyl)benzene-1,4-diol. Reaction R09737 (ubiE), as in step 7 of module M00117.
(8) 5-Methoxy-2-methyl-3-(all-trans-polyprenyl)benzene-1,4-diol <=> 3-Demethylubiquinol. 5-Methoxy-2-methyl-3-(all-trans-polyprenyl)benzene-1,4-diol + Prephenate + Acceptor <=> 3-Demethylubiquinol + Phenylpyruvate + CO2 + Reduced acceptor (R13441, EC 1.97.1.15). Catalysed by 2-(all-trans-polyprenyl)phenol 6-hydroxylase (prephenate) UbiU: KQ248_22055; 2-(all-trans-polyprenyl)phenol 6-hydroxylase (prephenate) UbiV: KQ248_22050.
(9) 3-Demethylubiquinol <=> Ubiquinol. Reaction R12657 (ubiG), as in step 9 of module M00117.

[PreQ1 biosynthesis, GTP => 7-Aminomethyl-7-deazaguanine (module M00988, complete in this genome)]
(1) GTP <=> Formamidopyrimidine nucleoside triphosphate. GTP + H2O <=> Formamidopyrimidine nucleoside triphosphate (R00428, EC 3.5.4.16). Catalysed by GTP cyclohydrolase IA: folE (KQ248_15410), folE (KQ248_16965).
(2) Formamidopyrimidine nucleoside triphosphate <=> 2,5-Diaminopyrimidine nucleoside triphosphate. Formamidopyrimidine nucleoside triphosphate + H2O <=> 2,5-Diaminopyrimidine nucleoside triphosphate + Formate (R05046, EC 3.5.4.16). Catalysed by GTP cyclohydrolase IA: folE.
(3) 2,5-Diaminopyrimidine nucleoside triphosphate <=> 2,5-Diamino-6-(5'-triphosphoryl-3',4'-trihydroxy-2'-oxopentyl)-amino-4-oxopyrimidine (R05048, EC 3.5.4.16). Catalysed by GTP cyclohydrolase IA: folE.
